One subsystem of GEM-MIT1002_Prokka_SEED_model (C-CoMP-STC/GEM-mit1002), a genome-scale metabolic model of Alteromonas macleodii: 11 reactions and 17 genes.
The model file names no subsystems; reactions are grouped by the subsystem or pathway that their identifiers have in BiGG, VMH, KEGG or MetaCyc, so a group may be only a fragment of its pathway.

- 2-Succinyl-5-enolpyruvyl-6-hydroxy-3-cyclohexene-1-carboxylate -> Pyruvate + SHCHC in the cytosol_0. 2-succinyl-6-hydroxy-2,4-cyclohexadiene-1-carboxylate synthase (EC 4.2.99.20), encoded by MIT1002_03042 or MIT1002_03878 or MIT1002_02589 or MIT1002_00238.
- 2-Oxoglutarate + L-Tyrosine <-> L-Glutamate + p-hydroxyphenylpyruvate in the cytosol_0. L-Tyrosine:2-oxoglutarate aminotransferase (EC 2.6.1.1, 2.6.1.5, 2.6.1.57), encoded by MIT1002_02269 or MIT1002_02634 or MIT1002_02346 or MIT1002_03353.
- O2 + p-hydroxyphenylpyruvate -> CO2 + Homogentisate in the cytosol_0. 4 Hydroxyphenylpyruvate oxygen oxidoreductase hydroxylating decarboxylating (EC 1.13.11.27), encoded by MIT1002_01553.
- Chorismate -> Pyruvate + 4-Hydroxybenzoate in the cytosol_0. chorismate pyruvate-lyase (4-hydroxybenzoate-forming) (EC 4.1.3.40), encoded by MIT1002_00068.
- 4-Hydroxybenzoate + Solanesyl diphosphate -> PPi + H+ + Nonaprenyl-4-hydroxybenzoate in the cytosol_0. solanesyl-diphosphate:4-hydroxybenzoate nonaprenyltransferase (EC 2.5.1.39), encoded by MIT1002_00069.
- 4-Hydroxybenzoate + all-trans-Hexaprenyl diphosphate -> PPi + H+ + 3-Hexaprenyl-4-hydroxybenzoate in the cytosol_0. rxn03894 (EC 2.5.1.-, 2.5.1.39), encoded by MIT1002_00069.
- 4-Hydroxybenzoate + Farnesylfarnesylgeraniol -> PPi + H+ + 3-Octaprenyl-4-hydroxybenzoate in the cytosol_0. all trans octaprenyl diphosphate 4 hydroxybenzoate 3 octaprenyltransferase (EC 2.5.1.-, 2.5.1.39), encoded by MIT1002_00069.
- S-Adenosyl-L-methionine + Demethylphylloquinone -> S-Adenosyl-homocysteine + H+ + Vitamin K1 in the cytosol_0. rxn04674 (EC 2.1.1.163), encoded by MIT1002_03631 or MIT1002_01381.
- S-Adenosyl-L-methionine + 2-Octaprenyl-6-hydroxyphenol <-> S-Adenosyl-homocysteine + H+ + 2-Octaprenyl-6-methoxyphenol in the cytosol_0. S adenosyl L methionine 3 all trans octaprenylbenzene 1 2 diol 2 O methyltransferase (EC 2.1.1.222), encoded by MIT1002_02194 or MIT1002_03777.
- ATP + CoA + Succinylbenzoate -> PPi + AMP + H+ + Succinylbenzoyl-CoA in the cytosol_0. O-Succinylbenzoate:CoA ligase (AMP-forming) (EC 6.2.1.26), encoded by MIT1002_02063 or MIT1002_00801.
- S-Adenosyl-L-methionine + 2dmmq7 -> S-Adenosyl-homocysteine + H+ + mql7 in the cytosol_0. S adenosyl L methione demethylmenaquinone methyltransferase (EC 2.1.1.163), encoded by MIT1002_03631 or MIT1002_01381.

Subsystem: Ubiquinone and other terpenoid-quinone biosynthesis